One subsystem of GCA_900447045.1 (dienerlab/2026_strain_course), a genome-scale metabolic model of an organism or community that the file does not name: 13 reactions and 6 genes.

1. Adenosine:phosphate alpha-D-ribosyltransferase, EC 2.4.2.1
   Phosphate + Adenosine <-> Adenine + Ribose 1-phosphate  (cytosol)
   Genes: UAWH01000005_1_197 or UAWH01000017_1_35

2. Deoxyadenosine:orthophosphate ribosyltransferase, EC 2.4.2.1
   Phosphate + Deoxyadenosine <-> Adenine + deoxyribose-1-phosphate  (cytosol)
   Genes: UAWH01000005_1_197 or UAWH01000017_1_35

3. Deoxyguanosine:orthophosphate ribosyltransferase, EC 2.4.2.2, 2.4.2.4
   Phosphate + Deoxyguanosine <-> Guanine + deoxyribose-1-phosphate  (cytosol)
   Genes: UAWH01000005_1_197 or UAWH01000017_1_35 or UAWH01000018_1_123

4. GMP:diphosphate 5-phospho-alpha-D-ribosyltransferase, EC 2.4.2.22
   PRPP + Guanine -> PPi + H+ + GMP  (cytosol)
   Genes: UAWH01000014_1_768 or UAWH01000017_1_12

5. guanosine:phosphate alpha-D-ribosyltransferase, EC 2.4.2.1
   Phosphate + Guanosine <-> Ribose 1-phosphate + Guanine  (cytosol)
   Genes: UAWH01000005_1_197 or UAWH01000017_1_35

6. inosine:phosphate alpha-D-ribosyltransferase, EC 2.4.2.1
   Phosphate + Inosine <-> Ribose 1-phosphate + HYXN  (cytosol)
   Genes: UAWH01000005_1_197 or UAWH01000017_1_35

7. Deoxyinosine:orthophosphate ribosyltransferase, EC 2.4.2.2, 2.4.2.4
   Phosphate + Deoxyinosine <-> HYXN + deoxyribose-1-phosphate  (cytosol)
   Genes: UAWH01000005_1_197 or UAWH01000017_1_35 or UAWH01000018_1_123

8. deoxyuridine:orthophosphate 2-deoxy-D-ribosyltransferase, EC 2.4.2.2, 2.4.2.4
   Phosphate + Deoxyuridine <-> Uracil + deoxyribose-1-phosphate  (cytosol)
   Genes: UAWH01000005_1_197 or UAWH01000017_1_35 or UAWH01000018_1_123

9. purine-nucleoside:phosphate ribosyltransferase, EC 2.4.2.1
   Phosphate + Nebularine <-> Ribose 1-phosphate + Purine  (cytosol)
   Genes: UAWH01000005_1_197 or UAWH01000017_1_35

10. N-Ribosylnicotinamide:orthophosphate ribosyltransferase, EC 2.4.2.1
   Phosphate + N-Ribosylnicotinamide -> H+ + Ribose 1-phosphate + Nicotinamide  (cytosol)
   Genes: UAWH01000005_1_197 or UAWH01000017_1_35

11. Nicotinate D-ribonucleoside:orthophosphate ribosyltransferase, EC 2.4.2.1
   Phosphate + Nicotinate D-ribonucleoside -> H+ + Ribose 1-phosphate + Niacin  (cytosol)
   Genes: UAWH01000005_1_197 or UAWH01000017_1_35

12. Xanthosine:orthophosphate ribosyltransferase, EC 2.4.2.1
   Phosphate + Xanthosine -> Ribose 1-phosphate + XAN  (cytosol)
   Genes: UAWH01000005_1_197 or UAWH01000017_1_35

13. XMP:pyrophosphate phosphoribosyltransferase, EC 2.4.2.22
   PRPP + XAN -> PPi + H+ + XMP  (cytosol)
   Genes: UAWH01000014_1_433 or UAWH01000017_1_12

Genes: UAWH01000014_1_768, UAWH01000017_1_12, UAWH01000005_1_197, UAWH01000017_1_35, UAWH01000018_1_123, UAWH01000014_1_433

Subsystem: xanthine and xanthosine salvage